Glycolysis / Gluconeogenesis in Bacillus subtilis subsp. subtilis str. 168
Subsystem of tl1_transposed_filled_constrained (YahyaFarooqi/AntiGEM), a genome-scale metabolic model of Bacillus subtilis subsp. subtilis str. 168. It holds 10 reactions and 14 genes.
The model file names no subsystems; reactions are grouped by the subsystem or pathway that their identifiers have in BiGG, VMH, KEGG or MetaCyc, so a group may be only a fragment of its pathway.

1. Glucose-6-phosphate isomerase (PGI), EC 5.3.1.9
   D-Glucose 6-phosphate -> D-Fructose 6-phosphate  (cytosol)
   Genes: pgi

2. Phosphofructokinase (PFK), EC 2.7.1.11
   ATP + D-Fructose 6-phosphate -> ADP + D-Fructose 1,6-bisphosphate + H+  (cytosol)
   Genes: pfkA

3. Fructose-bisphosphate aldolase (FBA), EC 4.1.2.13
   D-Fructose 1,6-bisphosphate -> Dihydroxyacetone phosphate + Glyceraldehyde 3-phosphate  (cytosol)
   Genes: iolJ or fbaA

4. Triose-phosphate isomerase (TPI), EC 5.3.1.1
   Dihydroxyacetone phosphate -> Glyceraldehyde 3-phosphate  (cytosol)
   Genes: tpiA

5. Glyceraldehyde-3-phosphate dehydrogenase (GAPD), EC 1.2.1.12, 1.2.1.59
   Glyceraldehyde 3-phosphate + NAD+ + Phosphate -> 3-Phospho-D-glyceroyl phosphate + H+ + NADH  (cytosol)
   Genes: gapA

6. Phosphoglycerate kinase (PGK), EC 2.7.2.3
   3-Phospho-D-glyceroyl phosphate + ADP -> 3-Phospho-D-glycerate + ATP  (cytosol)
   Genes: pgk

7. Phosphoglycerate mutase (PGM), EC 5.4.2.1, 5.4.2.11, 5.4.2.12
   3-Phospho-D-glycerate -> D-Glycerate 2-phosphate  (cytosol)
   Genes: pgm

8. Enolase (ENO), EC 4.2.1.11
   D-Glycerate 2-phosphate -> H2O + Phosphoenolpyruvate  (cytosol)
   Genes: eno

9. Pyruvate kinase (PYK), EC 2.7.1.40
   ADP + H+ + Phosphoenolpyruvate -> ATP + Pyruvate  (cytosol)
   Genes: pyk

10. Pyruvate dehydrogenase (PDH), EC 1.8.1.4, 1.2.1.51, 1.2.4.1, 2.3.1.12
   CoA + NAD+ + Pyruvate -> Acetyl-CoA + CO2 + NADH  (cytosol)
   Genes: pdhA and pdhB and pdhC and pdhD